Sulfur metabolism in Escherichia coli EPECa12
Subsystem of AGORA2 Escherichia coli EPECa12, a genome-scale metabolic model of Escherichia coli EPECa12, version 2.01. It holds 13 reactions and 26 genes.

reaction | equation | compartment | EC | gene rule | PMID
ACOASL: S-Alkyl-L-cysteine S-oxide alkyl-sulfenate-lyase | S-Alkyl-L-cysteine S-oxide <=> 2-aminoacrylic acid + Alkyl sulfenate | cytosol | - | BD53_RS07885 or WP_001320425.1 | -
APSRmq: Adenosine phosphosulfate reductase (Menaquinol) | Menaquinol 8 + Phosphoadenosine phosphosulfate => 2 proton + Menaquinone 8 + adenosine 3,5-bismonophosphate(4-) + Sulfite | cytosol | 1.8.4.8 | 670896.3.3115_12.peg or 670896.3.4214_12.peg or 670896.3.4914_12.peg | -
SULRi: sulfite reductase (NADPH2) | 5 proton + 3 Nicotinamide adenine dinucleotide phosphate - reduced + Sulfite => 3 Water + Hydrogen sulfide + 3 Nicotinamide adenine dinucleotide phosphate | cytosol | 1.8.1.2 | 670896.3.3116_14.peg or 670896.3.3117_15.peg | -
TSULST: Thiosulfate thiol sulfurtransferase | 2 Reduced glutathione + thiosulfate(2-) <=> Oxidized glutathione + Hydrogen sulfide + Sulfite | cytosol | - | WP_000144602.1 | -
THSFST: Thiosulfate Sulfurtransferase | hydrogen cyanide + thiosulfate(2-) <=> proton + Sulfite + thiocyanate | cytosol | 2.8.1.1 | BD53_RS05890 | -
H2O2OR: thiol-containing-reductant:hydroperoxide oxidoreductase | 2 Aryl thiol + Hydroperoxide <=> Water + alcohol + Oxidized thiol-containing reductant (R-S-S-R) | cytosol | - | WP_001068682.1 or WP_000152292.1 | -
MPTGPH: S-Methyl-3-phospho-1-thio-D-glycerate phosphohydrolase | Water + S-Methyl-3-phospho-1-thio-D-glycerate <=> proton + S-Methyl-1-thio-D-glycerate + hydrogenphosphate | cytosol | - | WP_001031708.1 or BD53_RS06085 | -
SACALDACT: Sulfoacetaldehyde acetyltransferase | hydrogenphosphate + Sulfoacetaldehyde => Acetyl phosphate + proton + Sulfite | cytosol | 2.3.3.15 | WP_001285909.1 or BD53_RS21750 | -
SADT2: Sulfate adenyltransferase | ATP + GTP + Water + sulfate => 5-adenylyl sulfate(2-) + GDP + hydrogenphosphate + Diphosphate | cytosol | 2.7.7.4 | BD53_RS09530 and (WP_000372108.1 or BD53_RS09525) | -
TAUDO: Taurine dioxygenase | 2-Oxoglutarate + O2 + Taurine => Aminoacetaldehyde + Carbon dioxide + proton + Sulfite + Succinate | cytosol | 1.14.11.17 | BD53_RS21590 | -
TFMO2: FMN-dependent monooxygenase taurine | Reduced FMN + O2 + Taurine => Aminoacetaldehyde + FMN + Water + proton + Sulfite | cytosol | - | WP_000055996.1 or BD53_RS18985 | -
PAAMOR: AMP,sulfite:thioredoxin-disulfide oxidoreductase(adenosine-5-phosphosulfate-forming) | Water + Phosphoadenosine phosphosulfate + Reduced thioredoxin => AMP + 2 proton + hydrogenphosphate + Sulfite + Oxidized thioredoxin | cytosol | 1.8.4.10 | unknown gene and (BD53_RS01460 or BD53_RS09465 or BD53_RS04650) | -
TRDRr: Thioredoxin reductase (EC 1.8.1.9) | proton + Nicotinamide adenine dinucleotide phosphate - reduced + Oxidized thioredoxin <=> Nicotinamide adenine dinucleotide phosphate + Reduced thioredoxin | cytosol | 1.8.1.9 | WP_000537418.1 or BD53_RS19220 | -

Genes: BD53_RS07885, WP_001320425.1, 670896.3.3115_12.peg, 670896.3.4214_12.peg, 670896.3.4914_12.peg, WP_001068682.1, WP_000152292.1, WP_001031708.1, BD53_RS06085, BD53_RS01460, BD53_RS09465, BD53_RS04650, WP_001285909.1, BD53_RS21750, BD53_RS09530, WP_000372108.1, BD53_RS09525, 670896.3.3116_14.peg, 670896.3.3117_15.peg, BD53_RS21590, WP_000055996.1, BD53_RS18985, BD53_RS05890, WP_000537418.1, BD53_RS19220, WP_000144602.1